Cardiolipin Biosynthesis CL(12:0/12:0/18:0/20:1(11Z)) (SMP0005207, PW006005)

Organism: Saccharomyces cerevisiae
Category: Metabolite Pathway / Metabolic

Description
The biosynthesis of cardiolipin (CL) begins in the endoplasmic reticulum. Glycerone phosphate interacts with an NADPH resulting in the release of NADP and glycerol 3-phosphate. Glycerol 3-phosphate reacts with glycerol-3-phosphate O-acyltransferase resulting in the release of 1-acyl-sn-glycerol 3-phosphate (lysophosphatidic acid or LysoPA). The resulting compound reacts with an acyl-CoA via lysophosphatidate acyltransferase, resulting in the release of a phosphatidic acid (PA or 1,2-diacyl-sn-glycerol 3-phosphate). Phosphatidic acid is transported to the mitochondrial outer membrane. Once in, it gets transported into the mitochondrial inner membrane. The phosphatidic acid reacts with cytidine triphosphate through a phosphatidate cytidyltransferase resulting in the release of a CDP-diacylglycerol (CDP-DG). The resulting compound reacts with a glycerol 3-phosphate through a CDP-diacylglycerol-glycerol-3-phosphate 3-phosphatidyltransferase resulting in the release of cytidine monophosphate and phosphatidylglycerophosphate (PGP). PGP reacts with phosphatidylglycerophosphatase GEP4 resulting in the release of phosphatidylglycerol (PG). PG reacts with a CDP-DG through a cardiolipin synthase resulting in the release of CL and cytidine monophosphate. Cardiolipin remodelling begins with the removal of an acyl chain to form 1-monolysocardiolipin (1-MLCL) via the lipase Cld1p. This is followed by the enzyme Taz1p transferring an acyl chain from a phospholipid (e.g. phosphatidylcholine) to reform cardiolipin.

Reactions and transport
1. Hydrogen Ion + Glycerone phosphate + NADPH => NADP + Glycerol 3-phosphate
2. (2E)-Hexadecenoyl-CoA + Glycerol 3-phosphate => Coenzyme A + 1-palmitoylglycerol 3-phosphate; catalyst: Glycerol-3-phosphate O-acyltransferase (GPT2, SCT1)
3. Palmityl-CoA + 1-palmitoylglycerol 3-phosphate => Coenzyme A + PA(12:0/12:0); catalyst: oleoyl-CoA: lysophosphatidate acyltransferase (LOA1, ALE1, TGL4, SLC1, TGL5)
4. Transport: PA(12:0/12:0) [Endoplasmic Reticulum] => PA(12:0/12:0) [Mitochondrial Outer Membrane]; transporter: ERMES COMPLEX (MMM1, MDM12, MDM10, MDM34)
5. Transport: PA(12:0/12:0) [Mitochondrial Outer Membrane] => PA(12:0/12:0) [Inner Membrane]; transporter: Ups1/Mdm35p heterodimer (UPS1, MDM35)
6. Cytidine triphosphate + Hydrogen Ion + PA(12:0/12:0) => CDP-DG(12:0/12:0) + Pyrophosphate; catalyst: Phosphatidate cytidylyltransferase (CDS1, TAM41); EC 2.7.7.41
7. CDP-DG(12:0/12:0) + Glycerol 3-phosphate => Cytidine monophosphate + PGP(12:0/12:0) + Hydrogen Ion; catalyst: CDP-diacylglycerol--glycerol-3-phosphate 3-phosphatidyltransferase (PGS1); EC 2.7.8.5
8. Water + PGP(12:0/12:0) => PG(12:0/12:0) + Phosphate; catalyst: Phosphatidylglycerophosphatase GEP4, mitochondrial (GEP4); EC 3.1.3.27
9. PG(12:0/12:0) + CDP-DG(18:0/20:1(11Z)) => Cytidine monophosphate + Hydrogen Ion + CL(12:0/12:0/18:0/20:1(11Z)); catalyst: Cardiolipin synthase (CMP-forming) (CRD1); EC 2.7.8.41
10. CL(12:0/12:0/18:0/20:1(11Z)) => CL(12:0/12:0/18:0/20:1(11Z)) (the change is not specified)
11. CL(12:0/12:0/18:0/20:1(11Z)) => 1-MLCL(0:0/12:0/12:0/18:0); catalyst: lipase Cldp1 (CENPK1137D_3078)
12. 1-MLCL(0:0/12:0/12:0/18:0) => 2-MLCL(12:0/12:0/18:0/0:0)
13. 2-MLCL(12:0/12:0/18:0/0:0) => 2-MLCL(12:0/12:0/18:0/0:0) (the change is not specified)
14. 2-MLCL(12:0/12:0/18:0/0:0) => CL(12:0/12:0/18:0/20:1(11Z)); catalyst: transacylase Taz1p (CENPK1137D_1833)

Proteins
Glycerol-3-phosphate O-acyltransferase 2 (GPT2, P36148); Glycerol-3-phosphate O-acyltransferase 1 (SCT1, P32784); acyl-CoA:lyso-phospholipid acyltransferase (ALE1, Q08548); Probable 1-acyl-sn-glycerol-3-phosphate acyltransferase (SLC1, P33333); Lipase 4 (TGL4, P36165); Lysophosphatidic acid:oleoyl-CoA acyltransferase 1 (LOA1, Q06508); Lipase 5 (TGL5, Q12043); CDP-diacylglycerol--glycerol-3-phosphate 3-phosphatidyltransferase (PGS1, P25578); Phosphatidate cytidylyltransferase, mitochondrial (TAM41, P53230); Phosphatidylglycerophosphatase GEP4, mitochondrial (GEP4, P38812); Protein UPS1, mitochondrial (UPS1, Q05776); Mitochondrial distribution and morphology protein 34 (MDM34, P53083); Phosphatidate cytidylyltransferase (CDS1, P38221); Mitochondrial distribution and morphology protein 35 (MDM35, O60200); Maintenance of mitochondrial morphology protein 1 (MMM1, P41800); Mitochondrial distribution and morphology protein 10 (MDM10, P18409); Mitochondrial distribution and morphology protein 12 (MDM12, Q92328); Cardiolipin synthase (CMP-forming) (CRD1, Q07560); lipase Cldp1 (CENPK1137D_3078, N1P9W4); transacylase Taz1p (CENPK1137D_1833, N1NWI7)

Metabolites
(2E)-Hexadecenoyl-CoA; 1-MLCL(0:0/12:0/12:0/18:0); 1-palmitoylglycerol 3-phosphate; 2-MLCL(12:0/12:0/18:0/0:0); CDP-DG(12:0/12:0); CDP-DG(18:0/20:1(11Z)); CL(12:0/12:0/18:0/20:1(11Z)); Coenzyme A; Cytidine monophosphate; Cytidine triphosphate; Glycerol 3-phosphate; Glycerone phosphate; Hydrogen Ion; NADP; NADPH; PA(12:0/12:0); PG(12:0/12:0); PGP(12:0/12:0); Palmityl-CoA; Phosphate; Pyrophosphate; Water

References
PMID 8196651, PMID 7961476, PMID 15210723, PMID 7476212, PMID 8789261, PMID 9169874, PMID 11544256, PMID 8196765, PMID 24374639, PMID 7608137, PMID 1332308, PMID 8972579, PMID 8203164